Model Exported from COBRA Toolbox (Ampholyt/ppa-yli-comparison): Sterol Metabolism
Organism: an organism or community that the file does not name
53 reactions.

1. episterol ester hydrolase, yeast-specific (extracellular) (EPISTESTH_Ppe)
   H2O + episterol ester, yeast-specific => H+ + Average fatty acid + episterol  (extracellular)

2. ergosterol ester hydrolase, yeast-specific (extracellular) (ERGSTESTH_Ppe)
   H2O + ergosterol ester, yeast-specific => H+ + Average fatty acid + Ergosterol  (extracellular)

3. fecosterol ester hydrolase, yeast-specific (extracellular (FECOSTESTH_Ppe)
   H2O + fecosterol ester, yeast-specific => H+ + Average fatty acid + fecosterol  (extracellular)

4. lanosterol ester hydrolase, yeast-specific (extracellular) (LANOSTESTH_Ppe)
   H2O + lanosterol ester, yeast-specific => H+ + Average fatty acid + Lanosterol  (extracellular)

5. zymosterol ester hydrolase, yeast-specific (extracellular) (ZYMSTESTH_Ppe)
   H2O + zymosterol ester, yeast-specific => H+ + Average fatty acid + zymosterol  (extracellular)

6. Hydroxymethylglutaryl CoA synthase, mitochondrial (HMGCOASm), EC 2.3.3.10
   H+ + CoA + Hydroxymethylglutaryl-CoA <=> H2O + Acetyl-CoA + Acetoacetyl-CoA  (mitochondrion)

7. mevalonate kinase (ctp) (MEVK2), EC 2.7.1.36
   CTP + (R)-Mevalonate => H+ + CDP + (R)-5-Phosphomevalonate  (cytoplasm)

8. phosphomevalonate kinase (PMEVK), EC 2.7.4.2
   ATP + (R)-5-Phosphomevalonate => ADP + (R)-5-Diphosphomevalonate  (cytoplasm)

9. diphosphomevalonate decarboxylase (DPMVD), EC 4.1.1.33
   ATP + (R)-5-Diphosphomevalonate => Phosphate + CO2 + ADP + Isopentenyl diphosphate  (cytoplasm)

10. Farnesyl diphosphate:Isopentenyl diphosphate farnesyl cistransferase (DHDPP)
   13 Isopentenyl diphosphate + Farnesyl diphosphate => 13 Diphosphate + Dehydrodolichol diphosphate  (cytoplasm)

11. Dehydrodolichol-PP phosphatase (DEDOLPP)
   H2O + Dehydrodolichol diphosphate => Diphosphate + Dehydrodolichol  (cytoplasm)

12. Dehydrodolichol saturase (DEDOLS)
   H+ + NADPH + Dehydrodolichol <=> NADP + Dolichol  (cytoplasm)

13. Coq1
   2 Isopentenyl diphosphate + Geranylgeranyl diphosphate => 2 Diphosphate + all-trans-Hexaprenyl diphosphate  (cytoplasm)

14. dimethylallyltranstransferase (DMATT), EC 2.5.1.1
   Isopentenyl diphosphate + Dimethylallyl diphosphate => Diphosphate + Geranyl diphosphate  (cytoplasm)

15. geranyltranstransferase (GRTT), EC 2.5.1.10
   Isopentenyl diphosphate + Geranyl diphosphate => Diphosphate + Farnesyl diphosphate  (cytoplasm)

16. farnesyltranstransferase (FRTT), EC 2.5.1.29
   Isopentenyl diphosphate + Farnesyl diphosphate => Diphosphate + Geranylgeranyl diphosphate  (cytoplasm)

17. Squalene synthase (SQLS), EC 2.5.1.21
   H+ + NADPH + 2 Farnesyl diphosphate => 2 Diphosphate + NADP + Squalene  (cytoplasm)

18. isopentenyl-diphosphate D-isomerase (IPDDI), EC 5.3.3.2
   Isopentenyl diphosphate <=> Dimethylallyl diphosphate  (cytoplasm)

19. mevalonate kinase (gtp) (MEVK3), EC 2.7.1.36
   GTP + (R)-Mevalonate => H+ + GDP + (R)-5-Phosphomevalonate  (cytoplasm)

20. mevalonate kinase (utp) (MEVK4), EC 2.7.1.36
   UTP + (R)-Mevalonate => H+ + UDP + (R)-5-Phosphomevalonate  (cytoplasm)

21. C-s24 sterol reductase, endoplamic reticular (C24STRer), EC 1.3.1.71
   H+ + NADPH + Ergosta-5,7,22,24,(28)-tetraen-3beta-ol => NADP + Ergosterol  (endoplasmic_reticulum)

22. Hydroxymethylglutaryl CoA reductase (HMGCOAR), EC 1.1.1.34
   2 NADP + CoA + (R)-Mevalonate <=> 2 H+ + 2 NADPH + Hydroxymethylglutaryl-CoA  (cytoplasm)

23. Hydroxymethylglutaryl CoA synthase (HMGCOAS), EC 2.3.3.10
   H+ + CoA + Hydroxymethylglutaryl-CoA <=> H2O + Acetyl-CoA + Acetoacetyl-CoA  (cytoplasm)

24. lanosterol synthase (LNSTLS), EC 5.4.99.7
   (S)-2,3-Epoxysqualene => Lanosterol  (cytoplasm)

25. cytochrome P450 lanosterol 14-alpha-demethylase (NAD) (LNS14DMx)
   2 H+ + 3 Oxygen + 3 NADH + Lanosterol => 4 H2O + 3 NAD+ + Formate + 4,4-dimethylcholesta-8,14,24-trienol  (cytoplasm)

26. C-14 sterol reductase (C14STR)
   H+ + NADPH + 4,4-dimethylcholesta-8,14,24-trienol => NADP + 4,4-dimethylzymosterol  (cytoplasm)

27. C-4 sterol methyl oxidase (4,4-dimethylzymosterol) (C4STMO1)
   2 H+ + 3 Oxygen + 3 NADPH + 4,4-dimethylzymosterol => 4 H2O + 3 NADP + 4alpha-Methylzymosterol-4-carboxylate  (cytoplasm)

28. C-3 sterol dehydrogenase (4-methylzymosterol) (C3STDH1), EC 5.3.3.1
   NAD+ + 4alpha-Methylzymosterol-4-carboxylate => CO2 + NADH + 4-Methylzymosterol intermediate 2  (cytoplasm)

29. C-3 sterol keto reductase (4-methylzymosterol) (C3STKR1), EC 1.1.1.270
   H+ + NADPH + 4-Methylzymosterol intermediate 2 => NADP + 4-methylzymosterol  (cytoplasm)

30. C-4 sterol methyl oxidase (4-methylzymosterol) (C4STMO2)
   2 H+ + 3 Oxygen + 3 NADPH + 4-methylzymosterol => 4 H2O + 3 NADP + zymosterol intermediate 1 (4alpha-carboxy-5alpha-cholesta-8,24-dien-3beta-ol)  (cytoplasm)

31. C-3 sterol dehydrogenase (zymosterol) (C3STDH2), EC 5.3.3.1
   NAD+ + zymosterol intermediate 1 (4alpha-carboxy-5alpha-cholesta-8,24-dien-3beta-ol) => CO2 + NADH + zymosterol intermediate 2  (cytoplasm)

32. C-3 sterol keto reductase (zymosterol) (C3STKR2)
   H+ + NADPH + zymosterol intermediate 2 => NADP + zymosterol  (cytoplasm)

33. S-adenosyl-methionine delta-24-sterol-c-methyltransferase (SAM24MT), EC 2.1.1.41
   S-Adenosyl-L-methionine + zymosterol => H+ + S-Adenosyl-L-homocysteine + fecosterol  (cytoplasm)

34. C-8 sterol isomerase (C8STI)
   fecosterol => episterol  (cytoplasm)

35. C-5 sterol desaturase (C5STDS)
   H+ + Oxygen + NADPH + episterol => 2 H2O + NADP + ergosta-5,7,24(28)-trienol  (cytoplasm)

36. C-22 sterol desaturase (NAD) (C22STDSx)
   H+ + Oxygen + NADH + ergosta-5,7,24(28)-trienol => 2 H2O + NAD+ + Ergosta-5,7,22,24,(28)-tetraen-3beta-ol  (cytoplasm)

37. C-22 sterol desaturase (NADP) (C22STDS)
   H+ + Oxygen + NADPH + ergosta-5,7,24(28)-trienol => 2 H2O + NADP + Ergosta-5,7,22,24,(28)-tetraen-3beta-ol  (cytoplasm)

38. Acyl-CoA:episterol acyltransferase, yeast-specific (EPISTAT_PP)
   Average acyl-CoA + episterol => CoA + episterol ester, yeast-specific  (cytoplasm)

39. episterol ester hydrolase, yeast-specific (EPISTESTH_PP)
   H2O + episterol ester, yeast-specific => H+ + Average fatty acid + episterol  (cytoplasm)

40. Acyl-CoA:fecosterol acyltransferase, yeast-specific (FECOSTAT_PP)
   Average acyl-CoA + fecosterol => CoA + fecosterol ester, yeast-specific  (cytoplasm)

41. fecosterol ester hydrolase, yeast-specific (FECOSTESTH_PP)
   H2O + fecosterol ester, yeast-specific => H+ + Average fatty acid + fecosterol  (cytoplasm)

42. Acyl-CoA:zymosterol acyltransferase, yeast-specific (ZYMSTAT_PP)
   Average acyl-CoA + zymosterol => CoA + zymosterol ester, yeast-specific  (cytoplasm)

43. zymosterol ester hydrolase, yeast-specific (ZYMSTESTH_PP)
   H2O + zymosterol ester, yeast-specific => H+ + Average fatty acid + zymosterol  (cytoplasm)

44. lanosterol delta24-reductase (LANOSTD24)
   H+ + NADPH + Lanosterol <=> NADP + 24,25-Dihydrolanosterol  (cytoplasm)

45. cytochrome P450 lanosterol 14-alpha-demethylase (NADP) (LNS14DM)
   2 H+ + 3 Oxygen + 3 NADPH + Lanosterol => 4 H2O + 3 NADP + Formate + 4,4-dimethylcholesta-8,14,24-trienol  (cytoplasm)

46. Acyl-CoA:lanosterol acyltransferase, yeast-specific (LANOSTAT_PP)
   Average acyl-CoA + Lanosterol => CoA + lanosterol ester, yeast-specific  (cytoplasm)

47. lanosterol ester hydrolase, yeast-specific (LANOSTESTH_PP)
   H2O + lanosterol ester, yeast-specific => H+ + Average fatty acid + Lanosterol  (cytoplasm)

48. mevalonate kinase (atp) (MEVK1), EC 2.7.1.36
   ATP + (R)-Mevalonate => H+ + ADP + (R)-5-Phosphomevalonate  (cytoplasm)

49. Squalene epoxidase, endoplasmic reticular (NAD) (SQLErx)
   H+ + Oxygen + Squalene + NADH => H2O + (S)-2,3-Epoxysqualene + NAD+  (endoplasmic_reticulum)

50. Squalene epoxidase, endoplasmic reticular (NADP) (SQLEr), EC 1.14.13.132, 1.14.14.17, 1.14.99.7
   H+ + Oxygen + Squalene + NADPH => H2O + (S)-2,3-Epoxysqualene + NADP  (endoplasmic_reticulum)

51. Acyl-CoA:ergosterol acyltransferase, yeast-specific (ERGSTAT_PP)
   Average acyl-CoA + Ergosterol => CoA + ergosterol ester, yeast-specific  (cytoplasm)

52. ergosterol ester hydrolase, yeast-specific (ERGSTESTH_PP)
   H2O + ergosterol ester, yeast-specific => H+ + Average fatty acid + Ergosterol  (cytoplasm)

53. UDP-glucose:ergosterol glucosyltransferase (ERGSTGLCT), EC 2.4.1.173
   UDP-glucose + Ergosterol => H+ + UDP + ergosterol 3-beta-D-glucoside  (cytoplasm)